Histidine metabolism in Klebsiella pneumoniae subsp pneumoniae KPNIH11
Subsystem of AGORA2 Klebsiella pneumoniae subsp pneumoniae KPNIH11, a genome-scale metabolic model of Klebsiella pneumoniae subsp pneumoniae KPNIH11, version 2.01. It holds 19 reactions and 34 genes.
Reactions are grouped by the subsystem they have in other AGORA2 strains.

1. ATP phosphoribosyltransferase (ATPPRT), EC 2.4.2.17
   ATP + 5-Phospho-alpha-D-ribose 1-diphosphate -> Diphosphate + 1-(5-Phosphoribosyl)-ATP  (cytoplasm)
   Genes: 1094171.3.5233_1.peg

2. phosphoribosyl-ATP pyrophosphatase (PRATPP), EC 3.6.1.31
   Water + 1-(5-Phosphoribosyl)-ATP -> proton + Diphosphate + 1-(5-Phosphoribosyl)-AMP  (cytoplasm)
   Genes: 1094171.3.5226_5_4.peg

3. phosphoribosyl-AMP cyclohydrolase (PRAMPC), EC 3.5.4.19
   Water + 1-(5-Phosphoribosyl)-AMP -> 1-(5-Phosphoribosyl)-5-[(5-phosphoribosylamino)methylideneamino]imidazole-4-carboxamide  (cytoplasm)
   Genes: 1094171.3.5226_5_4.peg

4. 1-(5-phosphoribosyl)-5-[(5-phosphoribosylamino)methylideneamino)imidazole-4-carboxamide isomerase (PRMICI), EC 5.3.1.16
   1-(5-Phosphoribosyl)-5-[(5-phosphoribosylamino)methylideneamino]imidazole-4-carboxamide <-> 5-[(5-phospho-1-deoxyribulos-1-ylamino)methylideneamino]-1-(5-phosphoribosyl)imidazole-4-carboxamide  (cytoplasm)
   Genes: 1094171.3.5228_6.peg

5. Imidazole-glycerol-3-phosphate synthase (IG3PS), EC 2.4.2.-
   L-glutamine + 5-[(5-phospho-1-deoxyribulos-1-ylamino)methylideneamino]-1-(5-phosphoribosyl)imidazole-4-carboxamide -> 5-Amino-1-(5-Phospho-D-ribosyl)imidazole-4-carboxamide + D-erythro-1-(Imidazol-4-yl)glycerol 3-phosphate + L-glutamate + proton  (cytoplasm)
   Genes: 1094171.3.5229_7.peg

6. imidazoleglycerol-phosphate dehydratase (IGPDH), EC 4.2.1.19
   D-erythro-1-(Imidazol-4-yl)glycerol 3-phosphate -> Water + 3-(Imidazol-4-yl)-2-oxopropyl phosphate  (cytoplasm)
   Genes: 1094171.3.5230_11_8.peg

7. Histidinol-phosphate aminotransferase (EC 2.6.1.9) (HSTPTr)
   2-Oxoglutarate + L-Histidinol phosphate <-> L-glutamate + 3-(Imidazol-4-yl)-2-oxopropyl phosphate  (cytoplasm)
   Genes: 1094171.3.5231_9.peg

8. histidinol-phosphatase (HISTP), EC 3.1.3.15
   Water + L-Histidinol phosphate -> L-Histidinol + hydrogenphosphate  (cytoplasm)
   Genes: 1094171.3.5230_11_8.peg

9. histidinol dehydrogenase (HISTD), EC 1.1.1.23
   Water + L-Histidinol + 2 Nicotinamide adenine dinucleotide -> 3 proton + L-histidine + 2 Nicotinamide adenine dinucleotide - reduced  (cytoplasm)
   Genes: 1094171.3.5232_15.peg

10. Histidase (HISD), EC 4.3.1.3
   L-histidine -> Ammonium + Urocanate  (cytoplasm)
   Genes: WP_002895420.1 or KPNIH11_RS25475

11. Urocanase (URCN), EC 4.2.1.49
   Water + Urocanate -> 4-Imidazolone-5-propanoate  (cytoplasm)
   Genes: WP_004151699.1 or KPNIH11_RS25470

12. Imidazolonepropionase (IZPN), EC 3.5.2.7
   4-Imidazolone-5-propanoate + Water -> N-Formimidoyl-L-glutamate + proton  (cytoplasm)
   Genes: WP_004151697.1 or KPNIH11_RS25455

13. formimidoylglutamase (FGLU), EC 3.5.3.8
   N-Formimidoyl-L-glutamate + Water + proton -> Formamide + L-glutamate  (cytoplasm)
   Genes: KPNIH11_RS25460 or KPNIH11_RS04260

14. Histidine Decarboxylase (HISDC), EC 4.1.1.22, 4.1.1.28
   proton + L-histidine -> Carbon dioxide + Histamine  (cytoplasm)
   Genes: KPNIH11_RS11125 or WP_004151857.1

15. L-histidinol:NAD+ oxidoreductase (HISTDOX)
   L-Histidinol + Nicotinamide adenine dinucleotide <-> proton + L-Histidinal + Nicotinamide adenine dinucleotide - reduced  (cytoplasm)
   Genes: WP_004152514.1 or KPNIH11_RS02040 or KPNIH11_RS02040 or WP_004152514.1

16. L-histidinal:NAD+ oxidoreductase (HISTLOX)
   Water + L-Histidinal + Nicotinamide adenine dinucleotide -> 2 proton + L-histidine + Nicotinamide adenine dinucleotide - reduced  (cytoplasm)
   Genes: WP_004152514.1 or KPNIH11_RS02040 or KPNIH11_RS02040 or WP_004152514.1

17. Imidazole Acetaldeyde Dehydrogenase (IMACTD), EC 1.2.1.3
   Water + imidazole-4-acetaldehyde + Nicotinamide adenine dinucleotide -> 2 proton + imidazol-4-ylacetate + Nicotinamide adenine dinucleotide - reduced  (cytoplasm)
   Genes: WP_002901243.1 or WP_002915818.1 or KPNIH11_RS21005 or WP_004151035.1 or KPNIH11_RS19065 or WP_004151810.1 or WP_004151779.1 or WP_004150814.1 or WP_004152003.1 or KPNIH11_RS11945 or WP_004151568.1

18. iad[c] amidohydrolase (INHINDH), EC 3.5.1.4
   Water + Indole-3-acetamide -> indole-3-acetate + Ammonium  (cytoplasm)
   Genes: KPNIH11_RS24835 or KPNIH11_RS07315

19. N-Formyl-L-aspartate amidohydrolase (NFASPAH)
   Water + N-Formyl-L-aspartate <-> L-aspartate + Formate  (cytoplasm)
   Genes: WP_002898927.1 or KPNIH11_RS03885

Genes: 1094171.3.5233_1.peg, KPNIH11_RS25460, KPNIH11_RS04260, WP_002895420.1, KPNIH11_RS25475, KPNIH11_RS11125, WP_004151857.1, 1094171.3.5232_15.peg, WP_004152514.1, KPNIH11_RS02040, 1094171.3.5230_11_8.peg, 1094171.3.5231_9.peg, 1094171.3.5229_7.peg, WP_002901243.1, WP_002915818.1, KPNIH11_RS21005, WP_004151035.1, KPNIH11_RS19065, WP_004151810.1, WP_004151779.1, WP_004150814.1, WP_004152003.1, KPNIH11_RS11945, WP_004151568.1, KPNIH11_RS24835, KPNIH11_RS07315, WP_004151697.1, KPNIH11_RS25455, WP_002898927.1, KPNIH11_RS03885, 1094171.3.5226_5_4.peg, 1094171.3.5228_6.peg, WP_004151699.1, KPNIH11_RS25470